# Sulfur cycle - Peribacillus frigoritolerans
KEGG pathway pfri01320
Organism: Peribacillus frigoritolerans (Prokaryotes > Bacteria > Bacilli > Peribacillus)
Genes are placed on KEGG's reference pathway by orthology. The organism may not use every step.
Class: Pathway map

Sulfur is one of the six most common chemical elements CHNOPS that constitute living organisms. This map shows a biogeochemical cycle of sulfur compounds and how different microorganisms are responsible for chemical transformations under different environments including atmospheric, hydrospheric and lithospheric environments. Details of chemical reactions and responsible enzymes are shown in map00920 for Sulfur metabolism. Here chemical transformations are represented by KEGG modules, including sulfur reduction from elemental sulfur to hydrogen sulfide by sulfur-reducing bacteria and archaea, sulfide oxidation from hydrogen sulfide to elemental sulfur by sulfur-oxidizing phototrophs, sulfur oxidataion from thiosulfate to sulfate by sulfur-oxidizing chemotrophs, dissimilatory sulfate reduction by sulfate-reducing bacteria and archaea, and assimilatory sulfate reduction by both prokaryotes and eukaryotes excluding animals.

Assimilatory sulfate reduction, sulfate => H2S (module M00176, complete in this genome)
Step 1: Sulfate => Adenylyl sulfate. ATP + Sulfate <=> Diphosphate + Adenylyl sulfate (R00529, EC 2.7.7.4). Catalysed by sulfate adenylyltransferase: sat (L8956_13225), sat (L8956_13835).
Step 2: Adenylyl sulfate => 3'-Phosphoadenylyl sulfate. ATP + Adenylyl sulfate <=> ADP + 3'-Phosphoadenylyl sulfate (R00509, EC 2.7.1.25). Catalysed by adenylylsulfate kinase: cysC (L8956_13220), cysC (L8956_13840).
Step 3: 3'-Phosphoadenylyl sulfate => Sulfite. Thioredoxin + 3'-Phosphoadenylyl sulfate <=> Thioredoxin disulfide + Sulfite + Adenosine 3',5'-bisphosphate (R02021, EC 1.8.4.8). Catalysed by phosphoadenosine phosphosulfate reductase: L8956_13230.
Step 4: Sulfite => Hydrogen sulfide. Hydrogen sulfide + 3 NADP+ + 3 H2O <=> Sulfite + 3 NADPH + 3 H+ (R00858, EC 1.8.1.2). Catalysed by sulfite reductase (NADPH) flavoprotein alpha-component: L8956_11850; sulfite reductase (NADPH) hemoprotein beta-component: cysI (L8956_11855).

Further reactions
Hydrogen sulfide => L-Cysteine. O-Acetyl-L-serine + Hydrogen sulfide <=> L-Cysteine + Acetate (R00897, EC 2.5.1.47). Catalysed by cysteine synthase: cysK (L8956_00430), cysK (L8956_06005).

Other genes on the map
L8956_22325: DoxX family membrane protein [K16937; EC 1.8.5.2]

Modules complete in this genome
Cysteine biosynthesis, serine => cysteine (M00021)
Assimilatory sulfate reduction, sulfate => H2S (M00176)
